One subsystem of S1SBMLmodel (stellaprins/Human1_RPE-PR), a genome-scale metabolic model of Homo sapiens: 5 reactions and 9 genes.

1. LEUTAm L-Leucine + 2-Oxoglutarate --> 4-Methyl-2-oxopentanoate + L-Glutamate, EC 2.6.1.42
   2-Oxoglutarate + L-Leucine <-> L-Glutamate + 4-Methyl-2-oxopentanoate  (mitochondrion)
   Genes: BCAT2

2. OIVD1m 4-Methyl-2-oxopentanoate + NAD+ + CoA -> NADH + CO2 + 3-Methylbutanoyl-CoA, EC 1.2.4.4, 2.3.1.168, 1.8.1.4
   NAD + CoA + 4-Methyl-2-oxopentanoate -> NADH + CO2 + 3-Methylbutanoyl-CoA  (mitochondrion)
   Genes: BCKDHA and BCKDHB and DBT and DLD

3. r0655 3-Methylbutanoyl-CoA + Q --> 3-Methylcrotonyl-CoA + QH2, EC 1.3.8.4
   3-Methylbutanoyl-CoA + Ubiquinone -> 3-Methylcrotonyl-CoA + Ubiquinol  (mitochondrion)
   Genes: IVD

4. MCCCrm ATP + 3-Methylcrotonyl-CoA + HCO3 ---> ADP + Orthophosphate + 3-Methylglutaconyl-CoA, EC 6.4.1.4
   ATP + HCO3- + 3-Methylcrotonyl-CoA -> H + ADP + Orthophosphate + 3-Methylglutaconyl-CoA  (mitochondrion)
   Genes: MCCC1 and MCCC2

5. MGCHrm 3-Methylglutaconyl-CoA + H2O --> (S)-3-Hydroxy-3-methylglutaryl-CoA, EC 4.2.1.18
   H2O + 3-Methylglutaconyl-CoA <-> (S)-3-Hydroxy-3-methylglutaryl-CoA  (mitochondrion)
   Genes: AUH

Genes: BCAT2, BCKDHA, BCKDHB, DBT, DLD, IVD, MCCC1, MCCC2, AUH

Subsystem: Leucine degradation